One subsystem of blankName (saracardoso/Metabolic_Models), a genome-scale metabolic model of Homo sapiens: 4034 reactions and 586 genes (part 3 of 20).

reaction | equation | compartment | EC | gene rule | PMID
MAR06531 | 2 chloride [extracellular] + oxalate [cytosol] → 2 chloride [cytosol] + oxalate [extracellular] | several | - | SLC26A6 | - Closed in the default model.
MAR06331 | oxalate [cytosol] + Pi [mitochondria] → oxalate [mitochondria] + Pi [cytosol] | several | - | SLC25A10 | 14598172, 10585886, 4424886, 4441366, 5099217, 8329439
Transport of Quinolinic Acid | sulfate [cytosol] + quinolinate [extracellular] ⇌ quinolinate [cytosol] + sulfate [extracellular] | several | - | SLC22A6 | -
MAR09590 | 2 H+ [extracellular] + sulfate [extracellular] → 2 H+ [cytosol] + sulfate [cytosol] | several | - | SLC26A1 or SLC26A2 | - Closed in the default model.
Transport of Methylmalonate, Antiport with Sulphate | methylmalonate [cytosol] + sulfate [extracellular] → sulfate [cytosol] + methylmalonate [extracellular] | several | - | - | 18213522 Closed in the default model.
Transport Reaction for Malate | malate [peroxisome] ⇌ malate [cytosol] | several | - | - | 17173541
Transport of L-Malate | malate [extracellular] ⇌ malate [cytosol] | several | - | - | -
Folate Transport by OATP | folate [extracellular] + HCO3- [cytosol] → folate [cytosol] + HCO3- [extracellular] | several | - | SLCO1A2 or SLCO1B1 | - Closed in the default model.
MAR07686 | hydroxide [cytosol] + thiamin-P [extracellular] → hydroxide [extracellular] + thiamin-P [cytosol] | several | - | SLC19A1 | 9602167 Closed in the default model.
MAR07683 | 5-methyl-THF [cytosol] + hydroxide [extracellular] → 5-methyl-THF [extracellular] + hydroxide [cytosol] | several | - | SLC19A1 | 9602167 Closed in the default model.
MAR03916 | 5-methyl-THF [cytosol] ⇌ 5-methyl-THF [extracellular] | several | - | FOLR1 or FOLR3 | -
5-Methyltetrahydrofolate Transport via Anion Exchange | 5-methyl-THF [extracellular] + H2O [cytosol] → 5-methyl-THF [cytosol] + H2O [extracellular] | several | - | SLC19A1 | 11375437, 14770311 Closed in the default model.
MAR08745 | hydroxide [cytosol] + thiamin-P [mitochondria] → hydroxide [mitochondria] + thiamin-P [cytosol] | several | - | - | - Closed in the default model.
Thiamine Monophosphate Transport, Mitochondrial | H2O [mitochondria] + thiamin-P [cytosol] → H2O [cytosol] + thiamin-P [mitochondria] | several | - | - | 12014993, 9755848 Closed in the default model.
Hydroxyprogesterone Transport, Antiport | 20alpha-hydroxy-4-pregnen-3-one [extracellular] + hydroxide [cytosol] → 20alpha-hydroxy-4-pregnen-3-one [cytosol] + hydroxide [extracellular] | several | - | SLC19A1 | 17687501 Closed in the default model.
MAR07977 | 20alpha-hydroxy-4-pregnen-3-one [cytosol] ⇌ 20alpha-hydroxy-4-pregnen-3-one [extracellular] | several | - | - | -
Hydroxyprogesterone Transport, Active | 20alpha-hydroxy-4-pregnen-3-one [extracellular] + ATP [cytosol] + H2O [cytosol] + Na+ [extracellular] → 20alpha-hydroxy-4-pregnen-3-one [cytosol] + ADP [cytosol] + H+ [cytosol] + Na+ [cytosol] + Pi [cytosol] | several | - | - | 14980004 Closed in the default model.
MAR07685 | hydroxide [extracellular] + THF [cytosol] → hydroxide [cytosol] + THF [extracellular] | several | - | SLC19A1 | 9602167 Closed in the default model.
Transport of Trans-4-Coumarate, Extracellular | 4-coumarate [cytosol] + hydroxide [extracellular] ⇌ hydroxide [cytosol] + 4-coumarate [extracellular] | several | - | SLC22A11 | 21538853, 17229912
Transport by Rfc into Extracellular Space | hydroxide [cytosol] + 5,10-methylene-THF [extracellular] → 5,10-methylene-THF [cytosol] + hydroxide [extracellular] | several | - | SLC19A1 | 12852262 Closed in the default model.
MAR03950 | 5,10-methylene-THF [cytosol] ⇌ 5,10-methylene-THF [mitochondria] | several | - | - | -
Transport by ABCa11 into Extracellular Space | 5,10-methylene-THF [cytosol] + ATP [cytosol] + H2O [cytosol] → ADP [cytosol] + H+ [cytosol] + Pi [cytosol] + 5,10-methylene-THF [extracellular] | several | - | ABCB4 or ABCC2 or ABCC1 or ABCC5 or ABCG2 or ABCC11 or ABCC4 | 21568705 Closed in the default model.
Transport by Pcet into Extracellular Space | H+ [extracellular] + 5,10-methylene-THF [extracellular] → 5,10-methylene-THF [cytosol] + H+ [cytosol] | several | - | SLC46A1 | 24653705, 23609145 Closed in the default model.
Transport by Folr into Extracellular Space | 5,10-methylene-THF [extracellular] → 5,10-methylene-THF [cytosol] | several | 3.6.3.44 | FOLR1 or FOLR3 or FOLR2 | 21568705
MAR07687 | 3 hydroxide [extracellular] + thiamin-PPP [cytosol] → 3 hydroxide [cytosol] + thiamin-PPP [extracellular] | several | - | SLC19A1 | 9602167 Closed in the default model.
Tetrahydrofolate Transport via Anion Antiport | H2O [cytosol] + THF [extracellular] ⇌ H2O [extracellular] + THF [cytosol] | several | - | SLC19A1 | 11375437, 14770311
MAR03952 | THF [cytosol] → THF [mitochondria] | several | - | - | - Closed in the default model.
MAR08134 | THF [cytosol] ⇌ THF [lysosome] | several | - | - | -
MAR06524 | chloride [extracellular] + Na+ [extracellular] → chloride [cytosol] + Na+ [cytosol] | several | - | SLC12A3 | - Closed in the default model.
MAR06525 | chloride [extracellular] + HCO3- [cytosol] → chloride [cytosol] + HCO3- [extracellular] | several | - | SLC4A1 or CELSR3 or SLC26A4 or SLC26A3 or SLC4A9 or SLC4A3 or SLC4A2 | - Closed in the default model.
MAR06526 | 2 chloride [extracellular] + Na+ [extracellular] + NH4+ [extracellular] → 2 chloride [cytosol] + Na+ [cytosol] + NH4+ [cytosol] | several | - | SLC12A2 or SLC12A1 | -
MAR06527 | chloride [extracellular] + NH4+ [extracellular] → chloride [cytosol] + NH4+ [cytosol] | several | - | SLC12A7 or SLC12A4 or SLC12A6 | - Closed in the default model.
MAR06529 | chloride [extracellular] + 2 formate [cytosol] → chloride [cytosol] + 2 formate [extracellular] | several | - | SLC26A4 | - Closed in the default model.
MAR06009 | 2-hydroxybutyrate [cytosol] + formate [extracellular] → 2-hydroxybutyrate [extracellular] + formate [cytosol] | several | - | SLC16A8 or SLC16A6 or SLC16A7 or SLC16A3 or SLC16A1 or SLC16A4 or SLC16A5 | 12739169 Closed in the default model.
MAR06016 | formate [cytosol] + pyruvate [extracellular] → formate [extracellular] + pyruvate [cytosol] | several | - | SLC16A8 or SLC16A6 or SLC16A7 or SLC16A3 or SLC16A1 or SLC16A4 or SLC16A5 | 12739169 Closed in the default model.
MAR06038 | formate [extracellular] + L-lactate [cytosol] → formate [cytosol] + L-lactate [extracellular] | several | - | SLC16A8 or SLC16A6 or SLC16A7 or SLC16A3 or SLC16A1 or SLC16A4 or SLC16A5 | 12739169 Closed in the default model.
MAR06037 | formate [cytosol] + propanoate [extracellular] → formate [extracellular] + propanoate [cytosol] | several | - | SLC16A8 or SLC16A6 or SLC16A7 or SLC16A3 or SLC16A1 or SLC16A4 or SLC16A5 | 12739169 Closed in the default model.
MAR06041 | (R)-3-hydroxybutanoate [cytosol] + formate [extracellular] → (R)-3-hydroxybutanoate [extracellular] + formate [cytosol] | several | - | SLC16A8 or SLC16A6 or SLC16A7 or SLC16A3 or SLC16A1 or SLC16A4 or SLC16A5 | 12739169 Closed in the default model.
MAR06040 | formate [cytosol] + retinoate [extracellular] → formate [extracellular] + retinoate [cytosol] | several | - | SLC16A8 or SLC16A6 or SLC16A7 or SLC16A3 or SLC16A1 or SLC16A4 or SLC16A5 | 12739169 Closed in the default model.
MAR06020 | pyruvate [cytosol] + retinoate [extracellular] ⇌ pyruvate [extracellular] + retinoate [cytosol] | several | - | SLC16A8 or SLC16A6 or SLC16A7 or SLC16A3 or SLC16A1 or SLC16A4 or SLC16A5 | 12739169
MAR04928 | H+ [extracellular] + pyruvate [extracellular] → H+ [cytosol] + pyruvate [cytosol] | several | - | SLC16A8 or SLC16A6 or SLC16A7 or SLC16A3 or SLC16A1 or SLC16A4 or SLC16A5 | 12739169, 18305372 Closed in the default model.
MAR04926 | H+ [cytosol] + pyruvate [cytosol] → H+ [mitochondria] + pyruvate [mitochondria] | several | - | MPC1 or MPC2 or MPC1L | 12739169, 18305372
MAR05426 | acetoacetate [cytosol] + pyruvate [mitochondria] → acetoacetate [mitochondria] + pyruvate [cytosol] | several | - | - | - Closed in the default model.
MAR04930 | H+ [cytosol] + pyruvate [cytosol] ⇌ H+ [peroxisome] + pyruvate [peroxisome] | several | - | SLC16A8 or SLC16A6 or SLC16A7 or SLC16A3 or SLC16A1 or SLC16A4 or SLC16A5 | 12739169, 18305372
Pyruvate Transport by Smct1 | Na+ [extracellular] + pyruvate [extracellular] ⇌ Na+ [cytosol] + pyruvate [cytosol] | several | - | SLC5A8 | -
MAR06007 | 2-hydroxybutyrate [cytosol] + pyruvate [extracellular] → 2-hydroxybutyrate [extracellular] + pyruvate [cytosol] | several | - | SLC16A8 or SLC16A6 or SLC16A7 or SLC16A3 or SLC16A1 or SLC16A4 or SLC16A5 | 12739169 Closed in the default model.
MAR06017 | propanoate [cytosol] + pyruvate [extracellular] → propanoate [extracellular] + pyruvate [cytosol] | several | - | SLC16A8 or SLC16A6 or SLC16A7 or SLC16A3 or SLC16A1 or SLC16A4 or SLC16A5 | 12739169 Closed in the default model.
MAR06010 | 2-hydroxybutyrate [cytosol] + propanoate [extracellular] → 2-hydroxybutyrate [extracellular] + propanoate [cytosol] | several | - | SLC16A8 or SLC16A6 or SLC16A7 or SLC16A3 or SLC16A1 or SLC16A4 or SLC16A5 | 12739169 Closed in the default model.
MAR06044 | propanoate [cytosol] + retinoate [extracellular] → propanoate [extracellular] + retinoate [cytosol] | several | - | SLC16A8 or SLC16A6 or SLC16A7 or SLC16A3 or SLC16A1 or SLC16A4 or SLC16A5 | 12739169 Closed in the default model.
MAR06042 | L-lactate [cytosol] + propanoate [extracellular] → L-lactate [extracellular] + propanoate [cytosol] | several | - | SLC16A8 or SLC16A6 or SLC16A7 or SLC16A3 or SLC16A1 or SLC16A4 or SLC16A5 | 12739169 Closed in the default model.
MAR05998 | H+ [extracellular] + L-lactate [extracellular] → H+ [cytosol] + L-lactate [cytosol] | several | - | SLC16A8 or SLC16A6 or SLC16A7 or SLC16A3 or SLC16A1 or SLC16A4 or SLC16A5 | 12739169, 18305372 Closed in the default model.
MAR06018 | L-lactate [cytosol] + pyruvate [extracellular] → L-lactate [extracellular] + pyruvate [cytosol] | several | - | SLC16A8 or SLC16A6 or SLC16A7 or SLC16A3 or SLC16A1 or SLC16A4 or SLC16A5 | 12739169 Closed in the default model.
MAR06011 | 2-hydroxybutyrate [cytosol] + L-lactate [extracellular] → 2-hydroxybutyrate [extracellular] + L-lactate [cytosol] | several | - | SLC16A8 or SLC16A6 or SLC16A7 or SLC16A3 or SLC16A1 or SLC16A4 or SLC16A5 | 12739169 Closed in the default model.
MAR06048 | butyrate [extracellular] + L-lactate [cytosol] → butyrate [cytosol] + L-lactate [extracellular] | several | - | SLC16A8 or SLC16A6 or SLC16A7 or SLC16A3 or SLC16A1 or SLC16A4 or SLC16A5 | 12739169 Closed in the default model.
MAR06051 | butyrate [cytosol] + retinoate [extracellular] → butyrate [extracellular] + retinoate [cytosol] | several | - | SLC16A8 or SLC16A6 or SLC16A7 or SLC16A3 or SLC16A1 or SLC16A4 or SLC16A5 | 12739169 Closed in the default model.
MAR06052 | (R)-3-hydroxybutanoate [cytosol] + butyrate [extracellular] → (R)-3-hydroxybutanoate [extracellular] + butyrate [cytosol] | several | - | SLC16A8 or SLC16A6 or SLC16A7 or SLC16A3 or SLC16A1 or SLC16A4 or SLC16A5 | 12739169 Closed in the default model.
Butyrate Mitochondrial Transport via Proton Symport, Reversible | butyrate [cytosol] + H+ [cytosol] ⇌ H+ [mitochondria] + butyrate [mitochondria] | several | - | SLC16A1 | -
Butyrate Transport via Proton Symport, Reversible | butyrate [extracellular] + H+ [extracellular] ⇌ butyrate [cytosol] + H+ [cytosol] | several | - | SLC16A1 | 10510291, 11827462, 12739169, 7835905, 8476015, 9508842, 9649795, 9824713
Butyrate Transport by Smct1 | butyrate [extracellular] + Na+ [extracellular] → butyrate [cytosol] + Na+ [cytosol] | several | - | SLC5A8 | - Closed in the default model.
MAR08721 | retinoate [cytosol] → retinoate [extracellular] | several | - | - | - Closed in the default model.
MAR06013 | 2-hydroxybutyrate [cytosol] + retinoate [extracellular] → 2-hydroxybutyrate [extracellular] + retinoate [cytosol] | several | - | SLC16A8 or SLC16A6 or SLC16A7 or SLC16A3 or SLC16A1 or SLC16A4 or SLC16A5 | 12739169 Closed in the default model.
MAR08722 | retinoate [cytosol] → retinoate [endoplasmic reticulum] | several | - | - | -
MAR06035 | acetate [cytosol] + retinoate [extracellular] → acetate [extracellular] + retinoate [cytosol] | several | - | SLC16A8 or SLC16A6 or SLC16A7 or SLC16A3 or SLC16A1 or SLC16A4 or SLC16A5 | 12739169 Closed in the default model.
MAR06049 | L-lactate [cytosol] + retinoate [extracellular] → L-lactate [extracellular] + retinoate [cytosol] | several | - | SLC16A8 or SLC16A6 or SLC16A7 or SLC16A3 or SLC16A1 or SLC16A4 or SLC16A5 | 12739169 Closed in the default model.
MAR06050 | (R)-3-hydroxybutanoate [cytosol] + L-lactate [extracellular] → (R)-3-hydroxybutanoate [extracellular] + L-lactate [cytosol] | several | - | SLC16A8 or SLC16A6 or SLC16A7 or SLC16A3 or SLC16A1 or SLC16A4 or SLC16A5 | 12739169 Closed in the default model.
MAR09622 | L-lactate [cytosol] + urate [extracellular] → L-lactate [extracellular] + urate [cytosol] | several | - | SLC22A12 | - Closed in the default model.
MAR08515 | L-lactate [extracellular] + Na+ [extracellular] → L-lactate [cytosol] + Na+ [cytosol] | several | - | SLC5A8 | - Closed in the default model.
MAR05411 | H+ [cytosol] + L-lactate [cytosol] ⇌ H+ [mitochondria] + L-lactate [mitochondria] | several | - | SLC16A1 | 12811560, 18305372
MAR03007 | H+ [cytosol] + L-lactate [cytosol] ⇌ H+ [peroxisome] + L-lactate [peroxisome] | several | - | SLC16A1 | 12739169, 18305372
Lactate Transport | L-lactate [peroxisome] → L-lactate [cytosol] | several | - | - | 17173541 Closed in the default model.
Transport of L-Lactate via Diffusion, Mitochondrial | L-lactate [cytosol] → L-lactate [mitochondria] | several | 2.3.1.21 | AQP9 | 12096044, 16126913, 9733774 Closed in the default model.
Transport of 15-Keto-Prostaglandin F2A, Lactate Antiport | L-lactate [extracellular] + 15-Keto-Prostaglandin F2A [cytosol] ⇌ L-lactate [cytosol] + 15-Keto-Prostaglandin F2A [extracellular] | several | 3.1.1.4 | - | 11997326
Transport of Prostaglandin A2, Lactate Antiport | L-lactate [extracellular] + prostaglandin A2 [cytosol] ⇌ L-lactate [cytosol] + prostaglandin A2 [extracellular] | several | - | - | 11997326
Transport of Prostaglandin J2, Lactate Antiport | L-lactate [extracellular] + prostaglandin J2 [cytosol] ⇌ L-lactate [cytosol] + prostaglandin J2 [extracellular] | several | - | - | 11997326
Transport of Prostaglandin E3, Lactate Antiport | L-lactate [extracellular] + prostaglandin E3 [cytosol] ⇌ L-lactate [cytosol] + prostaglandin E3 [extracellular] | several | - | - | 11997326
Transport of 6-Oxo-Prostaglandin F1Alpha, Lactate Antiport | 6-oxo-prostaglandin F1alpha [cytosol] + L-lactate [extracellular] ⇌ L-lactate [cytosol] + 6-oxo-prostaglandin F1alpha [extracellular] | several | - | - | 11997326
Transport of 15-Deoxy-Pgd2, Antiport with Lactate | 15-deoxy-PGD2 [cytosol] + L-lactate [extracellular] ⇌ L-lactate [cytosol] + 15-deoxy-PGD2 [extracellular] | several | - | - | 11997326
MAR06193 | glutathionyl-leukotriene C4 [cytosol] + HCO3- [cytosol] + prostaglandin E3 [extracellular] → glutathionyl-leukotriene C4 [extracellular] + HCO3- [extracellular] + prostaglandin E3 [cytosol] | several | - | SLCO1B1 | 14579113, 11076396 Closed in the default model.
MAR06269 | prostaglandin E3 [cytosol] → prostaglandin E3 [extracellular] | several | - | - | 12883891, 12856180, 11023036, 1554704, 18021224, 4553030, 793184, 8725559, 8781017, 12739169 Closed in the default model.
MAR06194 | HCO3- [cytosol] + prostaglandin E3 [extracellular] + S-glutathionyl-2-4-dinitrobenzene [cytosol] → HCO3- [extracellular] + prostaglandin E3 [cytosol] + S-glutathionyl-2-4-dinitrobenzene [extracellular] | several | - | SLCO1B1 | 14579113, 11076396 Closed in the default model.
Transport of Prostaglandin E3, Intracellular | prostaglandin E3 [nucleus] ⇌ prostaglandin E3 [cytosol] | several | - | - | -
MAR06195 | HCO3- [cytosol] + prostaglandin E3 [extracellular] + S-glutathionyl-ethacrynic acid [cytosol] → HCO3- [extracellular] + prostaglandin E3 [cytosol] + S-glutathionyl-ethacrynic acid [extracellular] | several | - | SLCO1B1 | 14579113, 11076396 Closed in the default model.
MAR06234 | GSH [cytosol] + HCO3- [cytosol] + prostaglandin E3 [extracellular] → GSH [extracellular] + HCO3- [extracellular] + prostaglandin E3 [cytosol] | several | - | SLCO2A1 | 11076394, 11076396, 14579113 Closed in the default model.
MAR06166 | glutathionyl-leukotriene C4 [cytosol] + HCO3- [cytosol] + prostaglandin A2 [extracellular] → glutathionyl-leukotriene C4 [extracellular] + HCO3- [extracellular] + prostaglandin A2 [cytosol] | several | - | SLCO1B1 | 14579113, 11076396 Closed in the default model.
MAR06260 | prostaglandin A2 [cytosol] → prostaglandin A2 [extracellular] | several | - | - | 12883891, 12856180, 11023036, 1554704, 18021224, 4553030, 793184, 8725559, 8781017, 12739169 Closed in the default model.
MAR06167 | HCO3- [cytosol] + prostaglandin A2 [extracellular] + S-glutathionyl-2-4-dinitrobenzene [cytosol] → HCO3- [extracellular] + prostaglandin A2 [cytosol] + S-glutathionyl-2-4-dinitrobenzene [extracellular] | several | - | SLCO1B1 | 14579113, 11076396 Closed in the default model.
MAR06168 | HCO3- [cytosol] + prostaglandin A2 [extracellular] + S-glutathionyl-ethacrynic acid [cytosol] → HCO3- [extracellular] + prostaglandin A2 [cytosol] + S-glutathionyl-ethacrynic acid [extracellular] | several | - | SLCO1B1 | 14579113, 11076396 Closed in the default model.
MAR06225 | GSH [cytosol] + HCO3- [cytosol] + prostaglandin A2 [extracellular] → GSH [extracellular] + HCO3- [extracellular] + prostaglandin A2 [cytosol] | several | - | SLCO2A1 | 11076394, 11076396, 14579113 Closed in the default model.
MAR05446 | ATP [cytosol] + H2O [cytosol] + urate [cytosol] → ADP [cytosol] + H+ [cytosol] + Pi [cytosol] + urate [extracellular] | several | - | ABCC4 | 16586096
MAR09198 | urate [extracellular] → urate [cytosol] | several | - | SLC2A9 | -
MAR06053 | (R)-3-hydroxybutanoate [cytosol] + retinoate [extracellular] → (R)-3-hydroxybutanoate [extracellular] + retinoate [cytosol] | several | - | SLC16A8 or SLC16A6 or SLC16A7 or SLC16A3 or SLC16A1 or SLC16A4 or SLC16A5 | 12739169 Closed in the default model.
Propionate Transport, Diffusion | propanoate [cytosol] → propanoate [mitochondria] | several | - | - | 8135845 Closed in the default model.
MAR06045 | (R)-3-hydroxybutanoate [cytosol] + propanoate [extracellular] → (R)-3-hydroxybutanoate [extracellular] + propanoate [cytosol] | several | - | SLC16A8 or SLC16A6 or SLC16A7 or SLC16A3 or SLC16A1 or SLC16A4 or SLC16A5 | 12739169 Closed in the default model.
Propionate Transport, Diffusion | propanoate [extracellular] → propanoate [cytosol] | several | - | - | 8135845 Closed in the default model.
Propionate Transport by Smct1 | Na+ [extracellular] + propanoate [extracellular] → Na+ [cytosol] + propanoate [cytosol] | several | - | SLC5A8 | - Closed in the default model.
MAR08670 | 2 chloride [extracellular] + formate [cytosol] → 2 chloride [cytosol] + formate [extracellular] | several | - | SLC26A6 | - Closed in the default model.
MAR04944 | formate [cytosol] ⇌ formate [mitochondria] | several | - | SLC19A1 | 11300510, 16171773, 18288723, 3768436, 911815
MAR08871 | formate [cytosol] ⇌ formate [nucleus] | several | - | - | -
MAR04942 | formate [cytosol] ⇌ formate [endoplasmic reticulum] | several | - | SLC19A1 | 11300510, 16171773, 18288723, 3768436, 911815
MAR06532 | 2 chloride [extracellular] + HCO3- [cytosol] → 2 chloride [cytosol] + HCO3- [extracellular] | several | - | SLC4A8 or SLC4A10 or SLC26A6 | - Closed in the default model.
MAR06534 | chloride [extracellular] + 2 HCO3- [cytosol] → chloride [cytosol] + 2 HCO3- [extracellular] | several | - | SLC26A8 or SLC26A7 or SLC26A2 or SLC26A9 | - Closed in the default model.
MAR08671 | chloride [extracellular] + 2 iodide [cytosol] → chloride [cytosol] + 2 iodide [extracellular] | several | - | SLC26A4 | - Closed in the default model.
MAR06989 | iodide [extracellular] + Na+ [extracellular] → iodide [cytosol] + Na+ [cytosol] | several | - | SLC5A5 | -
MAR07739 | iodide [cytosol] → iodide [extracellular] | several | - | SLC5A8 | - Closed in the default model.
MAR08924 | iodide [extracellular] + 2 Na+ [extracellular] → iodide [cytosol] + 2 Na+ [cytosol] | several | - | SLC5A5 | - Closed in the default model.
MAR06990 | iodide [cytosol] ⇌ iodide [endoplasmic reticulum] | several | - | - | -
MAR09591 | alanine [extracellular] + chloride [extracellular] + 2 Na+ [extracellular] → alanine [cytosol] + chloride [cytosol] + 2 Na+ [cytosol] | several | - | SLC6A9 or SLC6A14 | - Closed in the default model.
MAR05458 | alanine [cytosol] + glycine [extracellular] ⇌ alanine [extracellular] + glycine [cytosol] | several | - | SLC7A5 or SLC7A10 or SLC3A2 | 14770309, 14770310
MAR05077 | alanine [extracellular] → alanine [cytosol] | several | - | (SLC7A8 and SLC3A2) or SLC7A2 or SLC7A5 or SLC36A1 or SLC7A10 or SLC7A1 or SLC43A1 or SLC7A7 or SLC7A3 or SLC43A2 | 12930836, 16288981, 911815, 10049700, 10574970, 11389679, 11557028, 11564694, 12824232, 14574404 Closed in the default model.
MAR05473 | alanine [cytosol] + glutamine [extracellular] ⇌ alanine [extracellular] + glutamine [cytosol] | several | - | SLC7A5 or SLC7A10 or SLC3A2 | 14770309, 14770310
MAR05305 | alanine [extracellular] + Na+ [extracellular] → alanine [cytosol] + Na+ [cytosol] | several | - | SLC7A2 or SLC6A15 or SLC1A5 or SLC38A1 or SLC1A4 or SLC38A2 or SLC38A4 or SLC7A1 or SLC7A3 or SLC6A19 or SLC6A14 | 12845534, 10823827, 11452978, 15632147 Closed in the default model.
MAR05474 | alanine [cytosol] + serine [extracellular] ⇌ alanine [extracellular] + serine [cytosol] | several | - | SLC7A5 | 14770309, 14770310
MAR05307 | alanine [extracellular] + H+ [cytosol] + 2 Na+ [extracellular] → alanine [cytosol] + H+ [extracellular] + 2 Na+ [cytosol] | several | - | SLC38A5 or SLC38A3 | - Closed in the default model.
MAR05475 | alanine [cytosol] + methionine [extracellular] ⇌ alanine [extracellular] + methionine [cytosol] | several | - | SLC7A5 | 14770309, 14770310
MAR05476 | alanine [cytosol] + tryptophan [extracellular] ⇌ alanine [extracellular] + tryptophan [cytosol] | several | - | SLC7A5 | 14770309, 14770310
MAR05477 | alanine [cytosol] + phenylalanine [extracellular] ⇌ alanine [extracellular] + phenylalanine [cytosol] | several | - | SLC7A5 | 14770309, 14770310
MAR05478 | alanine [cytosol] + tyrosine [extracellular] ⇌ alanine [extracellular] + tyrosine [cytosol] | several | - | SLC7A5 | 14770309, 14770310
MAR05479 | alanine [cytosol] + cysteine [extracellular] ⇌ alanine [extracellular] + cysteine [cytosol] | several | - | SLC7A5 | 14770309, 14770310
MAR05480 | alanine [cytosol] + leucine [extracellular] ⇌ alanine [extracellular] + leucine [cytosol] | several | - | SLC7A5 | 14770309, 14770310
MAR05481 | alanine [cytosol] + proline [extracellular] ⇌ alanine [extracellular] + proline [cytosol] | several | - | SLC7A5 | 14770309, 14770310
MAR05482 | alanine [cytosol] + asparagine [extracellular] ⇌ alanine [extracellular] + asparagine [cytosol] | several | - | SLC7A5 | 14770309, 14770310
MAR05483 | alanine [cytosol] + valine [extracellular] ⇌ alanine [extracellular] + valine [cytosol] | several | - | SLC7A5 | 14770309, 14770310
MAR05484 | alanine [cytosol] + threonine [extracellular] ⇌ alanine [extracellular] + threonine [cytosol] | several | - | SLC7A5 | 14770309, 14770310
MAR05485 | alanine [cytosol] + homoserine [extracellular] ⇌ alanine [extracellular] + homoserine [cytosol] | several | - | SLC7A5 | 14770309, 14770310
MAR05486 | alanine [cytosol] + isoleucine [extracellular] ⇌ alanine [extracellular] + isoleucine [cytosol] | several | - | SLC7A5 | 14770309, 14770310
MAR05602 | alanine [extracellular] + glycine [cytosol] + Na+ [extracellular] → alanine [cytosol] + glycine [extracellular] + Na+ [cytosol] | several | - | SLC7A6 or SLC7A5 | 14770309, 14770310
MAR05587 | alanine [cytosol] + glycine [extracellular] + Na+ [extracellular] → alanine [extracellular] + glycine [cytosol] + Na+ [cytosol] | several | - | SLC7A6 or SLC7A5 | 14770309, 14770310
MAR05603 | alanine [extracellular] + glutamine [cytosol] + Na+ [extracellular] → alanine [cytosol] + glutamine [extracellular] + Na+ [cytosol] | several | - | SLC7A6 or SLC1A5 | 14770309, 14770310
MAR05618 | alanine [cytosol] + glutamine [extracellular] + Na+ [extracellular] → alanine [extracellular] + glutamine [cytosol] + Na+ [cytosol] | several | - | SLC7A6 or SLC1A5 | 14770309, 14770310
MAR05604 | alanine [extracellular] + Na+ [extracellular] + serine [cytosol] → alanine [cytosol] + Na+ [cytosol] + serine [extracellular] | several | - | SLC7A6 or SLC1A5 or SLC1A4 | 14770309, 14770310
MAR05633 | alanine [cytosol] + Na+ [extracellular] + serine [extracellular] → alanine [extracellular] + Na+ [cytosol] + serine [cytosol] | several | - | SLC7A6 or SLC1A5 or SLC1A4 | 14770309, 14770310
MAR05605 | alanine [extracellular] + methionine [cytosol] + Na+ [extracellular] → alanine [cytosol] + methionine [extracellular] + Na+ [cytosol] | several | - | SLC7A6 or SLC7A5 | 14770309, 14770310
MAR05648 | alanine [cytosol] + methionine [extracellular] + Na+ [extracellular] → alanine [extracellular] + methionine [cytosol] + Na+ [cytosol] | several | - | SLC7A6 or SLC7A5 | 14770309, 14770310
MAR05606 | alanine [extracellular] + Na+ [extracellular] + tryptophan [cytosol] → alanine [cytosol] + Na+ [cytosol] + tryptophan [extracellular] | several | - | SLC7A6 or SLC7A5 | 14770309, 14770310
MAR05663 | alanine [cytosol] + Na+ [extracellular] + tryptophan [extracellular] → alanine [extracellular] + Na+ [cytosol] + tryptophan [cytosol] | several | - | SLC7A6 or SLC7A5 | 14770309, 14770310
MAR05607 | alanine [extracellular] + Na+ [extracellular] + phenylalanine [cytosol] → alanine [cytosol] + Na+ [cytosol] + phenylalanine [extracellular] | several | - | SLC7A6 or SLC7A5 | 14770309, 14770310
MAR05678 | alanine [cytosol] + Na+ [extracellular] + phenylalanine [extracellular] → alanine [extracellular] + Na+ [cytosol] + phenylalanine [cytosol] | several | - | SLC7A6 | 14770309, 14770310
MAR05608 | alanine [extracellular] + Na+ [extracellular] + tyrosine [cytosol] → alanine [cytosol] + Na+ [cytosol] + tyrosine [extracellular] | several | - | SLC7A6 or SLC7A5 | 14770309, 14770310
MAR05693 | alanine [cytosol] + Na+ [extracellular] + tyrosine [extracellular] → alanine [extracellular] + Na+ [cytosol] + tyrosine [cytosol] | several | - | SLC7A6 | 14770309, 14770310
MAR05609 | alanine [extracellular] + cysteine [cytosol] + Na+ [extracellular] → alanine [cytosol] + cysteine [extracellular] + Na+ [cytosol] | several | - | SLC7A6 or SLC1A5 or SLC1A4 | 14770309, 14770310
MAR05708 | alanine [cytosol] + cysteine [extracellular] + Na+ [extracellular] → alanine [extracellular] + cysteine [cytosol] + Na+ [cytosol] | several | - | SLC7A6 or SLC1A5 or SLC1A4 | 14770309, 14770310
MAR05610 | alanine [extracellular] + leucine [cytosol] + Na+ [extracellular] → alanine [cytosol] + leucine [extracellular] + Na+ [cytosol] | several | - | SLC7A6 or SLC7A5 | 14770309, 14770310
MAR05723 | alanine [cytosol] + leucine [extracellular] + Na+ [extracellular] → alanine [extracellular] + leucine [cytosol] + Na+ [cytosol] | several | - | SLC7A6 | 14770309, 14770310
MAR05611 | alanine [extracellular] + Na+ [extracellular] + proline [cytosol] → alanine [cytosol] + Na+ [cytosol] + proline [extracellular] | several | - | SLC7A6 or SLC7A5 | 14770309, 14770310
MAR05738 | alanine [cytosol] + Na+ [extracellular] + proline [extracellular] → alanine [extracellular] + Na+ [cytosol] + proline [cytosol] | several | - | SLC7A6 | 14770309, 14770310
MAR05612 | alanine [extracellular] + asparagine [cytosol] + Na+ [extracellular] → alanine [cytosol] + asparagine [extracellular] + Na+ [cytosol] | several | - | SLC7A6 or SLC1A5 | 14770309, 14770310
MAR05753 | alanine [cytosol] + asparagine [extracellular] + Na+ [extracellular] → alanine [extracellular] + asparagine [cytosol] + Na+ [cytosol] | several | - | SLC7A6 or SLC1A5 | 14770309, 14770310
MAR05613 | alanine [extracellular] + Na+ [extracellular] + valine [cytosol] → alanine [cytosol] + Na+ [cytosol] + valine [extracellular] | several | - | SLC7A6 or SLC7A5 | 14770309, 14770310
MAR05768 | alanine [cytosol] + Na+ [extracellular] + valine [extracellular] → alanine [extracellular] + Na+ [cytosol] + valine [cytosol] | several | - | SLC7A6 | 14770309, 14770310
MAR05614 | alanine [extracellular] + Na+ [extracellular] + threonine [cytosol] → alanine [cytosol] + Na+ [cytosol] + threonine [extracellular] | several | - | SLC7A6 or SLC1A5 or SLC1A4 | 14770309, 14770310
MAR05783 | alanine [cytosol] + Na+ [extracellular] + threonine [extracellular] → alanine [extracellular] + Na+ [cytosol] + threonine [cytosol] | several | - | SLC7A6 or SLC1A5 or SLC1A4 | 14770309, 14770310
MAR05615 | alanine [extracellular] + homoserine [cytosol] + Na+ [extracellular] → alanine [cytosol] + homoserine [extracellular] + Na+ [cytosol] | several | - | SLC7A6 or SLC7A5 | 14770309, 14770310
MAR05798 | alanine [cytosol] + homoserine [extracellular] + Na+ [extracellular] → alanine [extracellular] + homoserine [cytosol] + Na+ [cytosol] | several | - | SLC7A6 | 14770309, 14770310
MAR05616 | alanine [extracellular] + isoleucine [cytosol] + Na+ [extracellular] → alanine [cytosol] + isoleucine [extracellular] + Na+ [cytosol] | several | - | SLC7A6 or SLC7A5 | 14770309, 14770310
MAR05813 | alanine [cytosol] + isoleucine [extracellular] + Na+ [extracellular] → alanine [extracellular] + isoleucine [cytosol] + Na+ [cytosol] | several | - | SLC7A6 | 14770309, 14770310
MAR05832 | alanine [extracellular] + lysine [cytosol] + Na+ [extracellular] → alanine [cytosol] + lysine [extracellular] + Na+ [cytosol] | several | - | SLC7A6 | 14770309, 14770310
MAR05908 | alanine [cytosol] + lysine [extracellular] → alanine [extracellular] + lysine [cytosol] | several | - | SLC7A9 and SLC7A6 and SLC3A1 | 14770309, 14770310 Closed in the default model.
MAR05833 | alanine [extracellular] + arginine [cytosol] + Na+ [extracellular] → alanine [cytosol] + arginine [extracellular] + Na+ [cytosol] | several | - | SLC7A6 | 14770309, 14770310
MAR05924 | alanine [cytosol] + arginine [extracellular] → alanine [extracellular] + arginine [cytosol] | several | - | SLC7A9 and SLC7A6 and SLC3A1 | 14770309, 14770310 Closed in the default model.
MAR05834 | alanine [extracellular] + Na+ [extracellular] + ornithine [cytosol] → alanine [cytosol] + Na+ [cytosol] + ornithine [extracellular] | several | - | SLC7A6 | 14770309, 14770310
MAR05940 | alanine [cytosol] + ornithine [extracellular] → alanine [extracellular] + ornithine [cytosol] | several | - | SLC7A9 and SLC7A6 and SLC3A1 | 14770309, 14770310 Closed in the default model.
MAR05835 | alanine [extracellular] + histidine [cytosol] + Na+ [extracellular] → alanine [cytosol] + histidine [extracellular] + Na+ [cytosol] | several | - | SLC7A6 | 14770309, 14770310
MAR05956 | alanine [cytosol] + histidine [extracellular] → alanine [extracellular] + histidine [cytosol] | several | - | SLC7A9 and SLC7A6 and SLC3A1 | 14770309, 14770310 Closed in the default model.
MAR05836 | alanine [extracellular] + citrulline [cytosol] + Na+ [extracellular] → alanine [cytosol] + citrulline [extracellular] + Na+ [cytosol] | several | - | SLC7A6 | 14770309, 14770310
MAR05972 | alanine [cytosol] + citrulline [extracellular] → alanine [extracellular] + citrulline [cytosol] | several | - | SLC7A9 and SLC7A6 and SLC3A1 | 14770309, 14770310 Closed in the default model.
MAR06372 | alanine [extracellular] + H+ [extracellular] → alanine [cytosol] + H+ [cytosol] | several | - | SLC36A1 or SLC36A4 or SLC36A3 or SLC36A2 | 12748860 Closed in the default model.
MAR05113 | alanine [cytosol] → alanine [mitochondria] | several | - | SFXN1 | 30442778 Closed in the default model.
MAR04790 | alanine [cytosol] → alanine [peroxisome] | several | - | - | - Closed in the default model.
L-Alanine Reversible Transport via Proton Symport, Lysosomal | alanine [lysosome] + H+ [lysosome] ⇌ alanine [cytosol] + H+ [cytosol] | several | - | SLC36A1 | 11390972, 11959859
Transport of L-Cystine in Exchange of L-Alanine by B0, +At Transporter | alanine [cytosol] + cystine [extracellular] → alanine [extracellular] + cystine [cytosol] | several | - | SLC7A9 and SLC3A1 | 10958334, 19184091, 18195088, 11546643 Closed in the default model.
MAR09605 | alanine [extracellular] + H+ [cytosol] + Na+ [extracellular] → alanine [cytosol] + H+ [extracellular] + Na+ [cytosol] | several | - | SLC38A5 | - Closed in the default model.
Transport of Alanine by Y+Lat1 Or Y+Lat2 with Symporter of H | alanine [extracellular] + arginine [cytosol] + H+ [extracellular] → alanine [cytosol] + arginine [extracellular] + H+ [cytosol] | several | - | (SLC7A6 and SLC3A2) or (SLC7A7 and SLC3A2) | 11546643, 18195088
MAR05068 | arginine [extracellular] → arginine [cytosol] | several | - | SLC7A2 or SLC38A4 or SLC7A1 or SLC7A3 | 17466261, 7718542, 10049700, 10072483, 10391915, 10574970, 11004451, 11311135, 11389679, 11557028, 11564694, 11742812, 11827462, 12117417, 12824232, 14574404, 14770310, 7690540, 9751058, 9759917, 12883891, 16288981, 1904693, 4424190, 6432599, 9868191, 15465786, 16082501 Closed in the default model.
MAR05578 | arginine [cytosol] + lysine [extracellular] ⇌ arginine [extracellular] + lysine [cytosol] | several | - | SLC7A6 or SLC7A5 or SLC3A2 | 14770309, 14770310
MAR05582 | arginine [cytosol] + ornithine [extracellular] ⇌ arginine [extracellular] + ornithine [cytosol] | several | - | SLC7A6 or SLC7A5 | 14770309, 14770310
MAR05583 | arginine [cytosol] + histidine [extracellular] ⇌ arginine [extracellular] + histidine [cytosol] | several | - | SLC7A6 or SLC7A5 | 14770309, 14770310
MAR05584 | arginine [cytosol] + citrulline [extracellular] ⇌ arginine [extracellular] + citrulline [cytosol] | several | - | SLC7A6 or SLC7A5 | 14770309, 14770310
MAR05923 | arginine [extracellular] + glycine [cytosol] → arginine [cytosol] + glycine [extracellular] | several | - | SLC7A9 and SLC7A6 and SLC3A1 | 14770309, 14770310 Closed in the default model.
MAR05828 | arginine [cytosol] + glycine [extracellular] + Na+ [extracellular] → arginine [extracellular] + glycine [cytosol] + Na+ [cytosol] | several | - | SLC7A6 | 14770309, 14770310
MAR05925 | arginine [extracellular] + glutamine [cytosol] → arginine [cytosol] + glutamine [extracellular] | several | - | SLC7A9 and SLC7A6 and SLC3A1 | 14770309, 14770310 Closed in the default model.
MAR05838 | arginine [cytosol] + glutamine [extracellular] + Na+ [extracellular] → arginine [extracellular] + glutamine [cytosol] + Na+ [cytosol] | several | - | SLC7A6 | 14770309, 14770310
MAR05926 | arginine [extracellular] + serine [cytosol] → arginine [cytosol] + serine [extracellular] | several | - | SLC7A9 and SLC7A6 and SLC3A1 | 14770309, 14770310 Closed in the default model.
MAR05843 | arginine [cytosol] + Na+ [extracellular] + serine [extracellular] → arginine [extracellular] + Na+ [cytosol] + serine [cytosol] | several | - | SLC7A6 | 14770309, 14770310
MAR05927 | arginine [extracellular] + methionine [cytosol] → arginine [cytosol] + methionine [extracellular] | several | - | SLC7A9 and SLC7A6 and SLC3A1 | 14770309, 14770310 Closed in the default model.
MAR05848 | arginine [cytosol] + methionine [extracellular] + Na+ [extracellular] → arginine [extracellular] + methionine [cytosol] + Na+ [cytosol] | several | - | SLC7A6 | 14770309, 14770310
MAR05928 | arginine [extracellular] + tryptophan [cytosol] → arginine [cytosol] + tryptophan [extracellular] | several | - | SLC7A9 and SLC7A6 and SLC3A1 | 14770309, 14770310 Closed in the default model.
MAR05853 | arginine [cytosol] + Na+ [extracellular] + tryptophan [extracellular] → arginine [extracellular] + Na+ [cytosol] + tryptophan [cytosol] | several | - | SLC7A6 | 14770309, 14770310
MAR05929 | arginine [extracellular] + phenylalanine [cytosol] → arginine [cytosol] + phenylalanine [extracellular] | several | - | SLC7A9 and SLC7A6 and SLC3A1 | 14770309, 14770310 Closed in the default model.
MAR05858 | arginine [cytosol] + Na+ [extracellular] + phenylalanine [extracellular] → arginine [extracellular] + Na+ [cytosol] + phenylalanine [cytosol] | several | - | SLC7A6 | 14770309, 14770310
MAR05930 | arginine [extracellular] + tyrosine [cytosol] → arginine [cytosol] + tyrosine [extracellular] | several | - | SLC7A9 and SLC7A6 and SLC3A1 | 14770309, 14770310 Closed in the default model.
MAR05863 | arginine [cytosol] + Na+ [extracellular] + tyrosine [extracellular] → arginine [extracellular] + Na+ [cytosol] + tyrosine [cytosol] | several | - | SLC7A6 | 14770309, 14770310
MAR05931 | arginine [extracellular] + cysteine [cytosol] → arginine [cytosol] + cysteine [extracellular] | several | - | SLC7A9 and SLC7A6 and SLC3A1 | 14770309, 14770310 Closed in the default model.
MAR05868 | arginine [cytosol] + cysteine [extracellular] + Na+ [extracellular] → arginine [extracellular] + cysteine [cytosol] + Na+ [cytosol] | several | - | SLC7A6 | 14770309, 14770310
MAR05932 | arginine [extracellular] + leucine [cytosol] → arginine [cytosol] + leucine [extracellular] | several | - | SLC7A9 and SLC7A6 and SLC3A1 | 14770309, 14770310 Closed in the default model.
MAR05873 | arginine [cytosol] + leucine [extracellular] + Na+ [extracellular] → arginine [extracellular] + leucine [cytosol] + Na+ [cytosol] | several | - | SLC7A6 or SLC7A7 or SLC3A2 | 14770309, 14770310 Closed in the default model.
MAR05933 | arginine [extracellular] + proline [cytosol] → arginine [cytosol] + proline [extracellular] | several | - | SLC7A9 and SLC7A6 and SLC3A1 | 14770309, 14770310 Closed in the default model.
MAR05878 | arginine [cytosol] + Na+ [extracellular] + proline [extracellular] → arginine [extracellular] + Na+ [cytosol] + proline [cytosol] | several | - | SLC7A6 | 14770309, 14770310
MAR05934 | arginine [extracellular] + asparagine [cytosol] → arginine [cytosol] + asparagine [extracellular] | several | - | SLC7A9 and SLC7A6 and SLC3A1 | 14770309, 14770310 Closed in the default model.

Subsystem: Transport reactions